ecoli_k12_genome (kshitijtandon/fisabio-gapseq-workshop): glutathione-peroxide redox reactions
Organism: an organism or community that the file does not name
5 reactions and 2 genes.

reaction | equation | compartment | EC | gene rule | PMID
rxn00070_c0: glutathione:NAD+ oxidoreductase | NAD + 2 GSH ⇌ H+ + NADH + Oxidized glutathione | cytosol | 1.8.1.7, 1.6.4.2 | NP_417957.1 | -
rxn00086_c0: glutathione:NADP+ oxidoreductase | 2 GSH + NADP ⇌ H+ + Oxidized glutathione + NADPH | cytosol | 1.8.1.7, 1.6.4.2 | NP_417957.1 | -
rxn00205_c0: Glutathione:hydrogen-peroxide oxidoreductase | H2O2 + 2 GSH → 2 H2O + Oxidized glutathione | cytosol | 1.11.1.9 | NP_416225.1 | -
rxn04840_c0: Glutathione: 5-HPETE oxidoreductase | 2 GSH + 5(S)-HPETE → H2O + Oxidized glutathione + 5-HETE | cytosol | 1.11.1.9 | NP_416225.1 | -
rxn04841_c0: Glutathione: 15-HPETE oxidoreductase | 2 GSH + 15(S)-HPETE → H2O + Oxidized glutathione + 15(S)-HETE | cytosol | 1.11.1.9 | NP_416225.1 | -

Genes: NP_417957.1, NP_416225.1